Cardiolipin Biosynthesis CL(i-12:0/18:2(9Z,11Z)/i-18:0/i-20:0) (SMP0049352, PW050260)

Organism: Homo sapiens
Category: Disease

Description:
Cardiolipin (CL) is an important component of the inner mitochondrial membrane where it constitutes about 20% of the total lipid composition. It is essential for the optimal function of numerous enzymes that are involved in mitochondrial energy metabolism. (Wikipedia) Cardiolipin biosynthesis occurs mainly in the mitochondria, but there also exists an alternative synthesis route for CDP-diacylglycerol that takes place in the endoplasmic reticulum. This second route may supplement this pathway. All membrane-localized enzymes are coloured dark green in the image. First, dihydroxyacetone phosphate (or glycerone phosphate) from glycolysis is used by the cytosolic enzyme glycerol-3-phosphate dehydrogenase [NAD(+)] to synthesize sn-glycerol 3-phosphate. Second, the mitochondrial outer membrane enzyme glycerol-3-phosphate acyltransferase esterifies an acyl-group to the sn-1 position of sn-glycerol 3-phosphate to form 1-acyl-sn-glycerol 3-phosphate (lysophosphatidic acid or LPA). Third, the enzyme 1-acyl-sn-glycerol-3-phosphate acyltransferase converts LPA into phosphatidic acid (PA or 1,2-diacyl-sn-glycerol 3-phosphate) by esterifying an acyl-group to the sn-2 position of the glycerol backbone. PA is then transferred to the inner mitochondrial membrane to continue cardiolipin synthesis. Fourth, magnesium-dependent phosphatidate cytidylyltransferase catalyzes the conversion of PA into CDP-diacylglycerol. Fifth, CDP-diacylglycerol--glycerol-3-phosphate 3-phosphatidyltransferase synthesizes phosphatidylglycerophosphate (PGP). Sixth, phosphatidylglycerophosphatase and protein-tyrosine phosphatase dephosphorylates PGP to form phosphatidylglycerol (PG). Last, cardiolipin synthase catalyzes the synthesis of cardiolipin by transferring a phosphatidyl group from a second CDP-diacylglycerol to PG. It requires a divalent metal cation cofactor. Newly synthesized cardiolipins undergo remodeling, a process carried out by the enzyme tafazzin. A mutated tafazzin gene disrupts this post-synthetic remodeling and causes Barth syndrome (BTHS), an X-linked human disease (PMID: 16973164). BTHS patients seem to lack acyl specificity and consequently, many potential cardiolipin species can exist (PMID: 16226238).

Reactions:
1. NADH + Dihydroxyacetone phosphate + Hydrogen Ion => NAD + Glycerol 3-phosphate; enzyme: Glycerol-3-phosphate dehydrogenase [NAD(+)], cytoplasmic (GPD1)
2. Isododecanoyl-CoA + Glycerol 3-phosphate => Coenzyme A + LPA(i-12:0/0:0); enzyme: Glycerol-3-phosphate acyltransferase 1, mitochondrial (GPAM)
3. LPA(i-12:0/0:0) + (9Z,11Z)-Octadecadienoyl-CoA => Coenzyme A + PA(i-12:0/18:2(9Z,11Z)); enzyme: 1-acyl-sn-glycerol-3-phosphate acyltransferase epsilon (AGPAT5)
4. Cytidine triphosphate + PA(i-12:0/18:2(9Z,11Z)) => CDP-DG(i-12:0/18:2(9Z,11Z)) + Pyrophosphate; enzyme: Phosphatidate cytidylyltransferase 2 (CDS2); EC 2.7.7.41
5. CDP-DG(i-12:0/18:2(9Z,11Z)) + Glycerol 3-phosphate => Cytidine monophosphate + PGP(i-12:0/18:2(9Z,11Z)); enzyme: CDP-diacylglycerol--glycerol-3-phosphate 3-phosphatidyltransferase, mitochondrial (PGS1); EC 2.7.8.5
6. PGP(i-12:0/18:2(9Z,11Z)) + Water => PG(i-12:0/18:2(9Z,11Z)) + Phosphate; enzyme: Phosphatidylglycerophosphatase and protein-tyrosine phosphatase 1 (PTPMT1)
7. PG(i-12:0/18:2(9Z,11Z)) + CDP-DG(i-18:0/i-20:0) => Cytidine monophosphate + CL(i-12:0/18:2(9Z,11Z)/i-18:0/i-20:0); enzyme: Cardiolipin synthase (CRLS1)

Linked pathways:
Glycolysis via Dihydroxyacetone phosphate

Proteins:
Phosphatidate cytidylyltransferase 2 (CDS2, O95674); Cardiolipin synthase (CRLS1, Q9UJA2); CDP-diacylglycerol--glycerol-3-phosphate 3-phosphatidyltransferase, mitochondrial (PGS1, Q32NB8); Glycerol-3-phosphate acyltransferase 1, mitochondrial (GPAM, Q9HCL2); Glycerol-3-phosphate dehydrogenase [NAD(+)], cytoplasmic (GPD1, P21695); Phosphatidylglycerophosphatase and protein-tyrosine phosphatase 1 (PTPMT1, Q8WUK0); 1-acyl-sn-glycerol-3-phosphate acyltransferase epsilon (AGPAT5, Q9NUQ2)

Metabolites:
(9Z,11Z)-Octadecadienoyl-CoA; CDP-DG(i-12:0/18:2(9Z,11Z)); CDP-DG(i-18:0/i-20:0); CL(i-12:0/18:2(9Z,11Z)/i-18:0/i-20:0); Coenzyme A; Cytidine monophosphate; Cytidine triphosphate; Dihydroxyacetone phosphate; Glycerol 3-phosphate; Hydrogen Ion; Isododecanoyl-CoA; LPA(i-12:0/0:0); NAD; NADH; PA(i-12:0/18:2(9Z,11Z)); PG(i-12:0/18:2(9Z,11Z)); PGP(i-12:0/18:2(9Z,11Z)); Phosphate; Pyrophosphate; Water

References:
PMID 16678169, PMID 21173190, PMID 22409430, PMID 18238778, PMID 16460752, PMID 24549054, PMID 7772607, PMID 14702039, PMID 17974005